AGORA2 Campylobacter coli 111 3: Flavonoid, isoflavonoid, and polyphenol metabolism
Organism: Campylobacter coli 111 3
15 reactions and 9 genes.

- gamma-Coniceine + Nicotinamide adenine dinucleotide phosphate - reduced ⇌ Coniine + Nicotinamide adenine dinucleotide phosphate in the cytosol. Gamma-Coniceine reductase, encoded by WP_002781192.1.
- Caffeoyl-CoA + Pelargonidin 3,5-di-beta-D-glucoside ⇌ Coenzyme A + proton + Pelargonidin 3-glucoside 5-caffeoylglucoside in the cytosol. hydroxycinnamoyl-CoA:anthocyanidin 3,5-diglucoside 5-O-glucoside-6-O-hydroxycinnamoyltransferase, encoded by CCO1_RS07285.
- Caffeoyl-CoA + Delphinidin 3,5-diglucoside ⇌ Coenzyme A + Delphinidin 3-glucoside 5-caffoyl-glucoside + proton in the cytosol. hydroxycinnamoyl-CoA:anthocyanidin 3,5-diglucoside 5-O-glucoside-6-O-hydroxycinnamoyltransferase, encoded by CCO1_RS07285.
- 4-coumaroyl-CoA(4-) + Pelargonidin 3,5-di-beta-D-glucoside ⇌ Pelargonidin 3-O-beta-D-glucoside 5-O-(6-coumaroyl-beta-D-glucoside) + Coenzyme A in the cytosol. hydroxycinnamoyl-CoA:anthocyanidin 3,5-diglucoside 5-O-glucoside-6-O-hydroxycinnamoyltransferase, encoded by CCO1_RS07285.
- 4-coumaroyl-CoA(4-) + Delphinidin 3,5-diglucoside ⇌ Delphinidin 3-O-beta-D-glucoside 5-O-(6-coumaroyl-beta-D-glucoside) + Coenzyme A in the cytosol. hydroxycinnamoyl-CoA:anthocyanidin 3,5-diglucoside 5-O-glucoside-6-O-hydroxycinnamoyltransferase, encoded by CCO1_RS07285.
- Caffeoyl-CoA + Cyanin ⇌ Cyanidin 3-glucoside 5-caffeoylglucoside + Coenzyme A + proton in the cytosol. hydroxycinnamoyl-CoA:anthocyanidin 3,5-diglucoside 5-O-glucoside-6-O-hydroxycinnamoyltransferase, encoded by CCO1_RS07285.
- 4-coumaroyl-CoA(4-) + Cyanin ⇌ Cyanidin 3-O-beta-D-glucoside 5-O-(6-coumaroyl-beta-D-glucoside) + Coenzyme A in the cytosol. hydroxycinnamoyl-CoA:anthocyanidin 3,5-diglucoside 5-O-glucoside-6-O-hydroxycinnamoyltransferase, encoded by CCO1_RS07285.
- anthranilate + Malonyl-CoA ⇌ Coenzyme A + N-Malonylanthranilate in the cytosol. Malonyl-CoA:anthranilate N-malonyltransferase, encoded by CCO1_RS03930.
- 16-Methoxy-2,3-dihydro-3-hydroxytabersonine + S-Adenosyl-L-methionine ⇌ S-Adenosyl-L-homocysteine + Deacetoxyvindoline + proton in the cytosol. S-adenosyl-L-methionine:16-methoxy-2,3-dihydro-3-hydroxytabersonine N-methyltransferase, encoded by CCO1_RS02775 or WP_002783229.1.
- S-Adenosyl-L-methionine + Apigenin ⇌ Acacetin + S-Adenosyl-L-homocysteine + proton in the cytosol. S-Adenosyl-L-methionine:5,7,4-trihydroxyflavone 4-O-methyltransferase, encoded by CCO1_RS06600.
- Nicotinamide adenine dinucleotide + (R)-Mandelate ⇌ Benzoylformate + proton + Nicotinamide adenine dinucleotide - reduced in the cytosol. (R)-mandelate:NAD+ 2-oxidoreductase, encoded by CCO1_RS08295 or WP_002780035.1.
- Water + Nicotinamide adenine dinucleotide + (R)-(+)-Citronellal ⇌ Citronellate + 2 proton + Nicotinamide adenine dinucleotide - reduced in the cytosol. (R)-(+)-Citronellal:NAD+ Oxidoreductase, encoded by WP_002780035.1 or CCO1_RS08295.
- Water + Nicotinamide adenine dinucleotide + (S)-3,7-Dimethyloct-6-enal ⇌ Citronellate + 2 proton + Nicotinamide adenine dinucleotide - reduced in the cytosol. (S)-(-)-Citronellal:NAD+ Oxidoreductase, encoded by WP_002780035.1 or CCO1_RS08295.
- Violaxanthin ⇌ Neoxanthin in the cytosol. violaxanthin-neoxanthin isomerase (epoxide-opening), encoded by WP_002781790.1.
- 9-cis-Neoxanthin ⇌ 9-cis-Violaxanthin in the cytosol. violaxanthin-neoxanthin isomerase (epoxide-opening), encoded by WP_002781790.1.